Glutathione metabolism in Streptococcus pneumoniae GA47562
Subsystem of AGORA2 Streptococcus pneumoniae GA47562, a genome-scale metabolic model of Streptococcus pneumoniae GA47562, version 2.01. It holds 5 reactions and 3 genes.

1. Alanyl Aminopeptidase (Cys-Gly), EC 3.4.11.1, 3.4.11.2, 3.4.11.23, 3.4.13.-, 3.4.13.18
   L-cysteinylglycine + H2O → L-cysteine + Glycine  (cytosol)
   Genes: CN18_RS09180 or CN18_RS03985
   Rhea 28786; KEGG R00899; MetaNetX MNXR95828

2. Gamma-Glutamylcysteine Synthetase, EC 6.3.2.2
   ATP + L-cysteine + L-glutamate → ADP + gamma-L-Glutamyl-L-cysteine + H+ + phosphate  (cytosol)
   Rhea 13288; KEGG R00894; MetaNetX MNXR100074

3. Glutathione Synthetase, EC 6.3.2.3
   ATP + gamma-L-Glutamyl-L-cysteine + Glycine → ADP + Reduced glutathione + H+ + phosphate  (cytosol)
   Rhea 13560; KEGG R00497; MetaNetX MNXR100450

4. glutathione disulfide reductase, EC 1.8.1.7
   2 Reduced glutathione + NADP+ ⇌ Oxidized glutathione + H+ + NADPH  (cytosol)
   Genes: CN18_RS07710
   MetaNetX MNXR2826

5. Gamma-glutamyltransferase, EC 2.3.2.2
   L-cysteinylglycine + L-glutamate → Reduced glutathione + H2O  (cytosol)
   MetaNetX MNXR31648